# De Novo Triacylglycerol Biosynthesis TG(15:0/14:0/18:3(6Z,9Z,12Z)) (PW133932)

Organism: Mus musculus
Category: Metabolic
Propagated by homology from PW017813

## Description
A triglyceride (TG, triacylglycerol, TAG, or triacylglyceride) is an ester derived from glycerol and three fatty acids. Triglycerides are the main constituents of body fat in humans and other animals, as well as vegetable fat. They are also present in the blood to enable the bidirectional transference of adipose fat and blood glucose from the liver, and are a major component of human skin oils. (Wikipedia) De novo biosynthesis of triglycerides is also known as the phosphatidic acid pathway, and it is mainly associated with the liver and adipose tissue. All membrane-localized enzymes are coloured dark green in the image. First, dihydroxyacetone phosphate (or glycerone phosphate) from glycolysis is used by the cytosolic enzyme glycerol-3-phosphate dehydrogenase [NAD(+)] to synthesize sn-glycerol 3-phosphate. Second, the mitochondrial outer membrane enzyme glycerol-3-phosphate acyltransferase esterifies an acyl-group to the sn-1 position of sn-glycerol 3-phosphate to form 1-acyl-sn-glycerol 3-phosphate (lysophosphatidic acid or LPA). The next three steps are localized to the endoplasmic reticulum membrane. The enzyme 1-acyl-sn-glycerol-3-phosphate acyltransferase converts LPA into phosphatidic acid (1,2-diacyl-sn-glycerol 3-phosphate) by esterifying an acyl-group to the sn-2 position of the glycerol backbone. Next, magnesium-dependent phosphatidate phosphatase catalyzes the conversion of phosphatidic acid into diacylglycerol. Last, the enzyme diacylglycerol O-acyltransferase synthesizes triacylglycerol from diacylglycerol and a fatty acyl-CoA.

## Proteins
Glycerol-3-phosphate dehydrogenase [NAD(+)], cytoplasmic (Gpd1, P13707)

## Metabolites
Coenzyme A; DG(15:0/14:0/0:0); Dihydroxyacetone phosphate; Glycerol 3-phosphate; Hydrogen Ion; LysoPA(15:0/0:0); NAD; NADH; PA(15:0/14:0); Pentadecanoyl-CoA; Phosphate; Tetradecanoyl-CoA ; TG(15:0/14:0/18:3(6Z,9Z,12Z)); Water; γ-Linolenoyl-CoA

## Reactions among these elements
1. Dihydroxyacetone phosphate + NADH => Glycerol 3-phosphate + NAD; catalysed by Glycerol-3-phosphate dehydrogenase [NAD(+)], cytoplasmic (Gpd1)
2. Pentadecanoyl-CoA + Glycerol 3-phosphate => Coenzyme A + LysoPA(15:0/0:0); catalysed by Glycerol-3-phosphate acyltransferase (Gpam), glycerol-3-phosphate acyltransferase
3. LysoPA(15:0/0:0) + Tetradecanoyl-CoA  => Coenzyme A + PA(15:0/14:0); catalysed by 1-Acyl-sn-glycerol-3-phosphate acyltransferase
4. PA(15:0/14:0) + Water => DG(15:0/14:0/0:0) + Phosphate; catalysed by Phosphatidate phosphatase
5. DG(15:0/14:0/0:0) + γ-Linolenoyl-CoA => TG(15:0/14:0/18:3(6Z,9Z,12Z)) + Coenzyme A; catalysed by Diacylglycerol O-acyltransferase